A KEGG organism pathway
Organism: Anabaena sp. YBS01 (Prokaryotes > Bacteria > Cyanobacteriota > Anabaena)
Derived from the reference map by orthology, which does not show that the pathway is active here.
Only part of this genome's gene assignments is listed here.

## Genes
- xth (EH233_07445): exodeoxyribonuclease III [K01142; EC 3.1.11.2]
- ligA (EH233_12725): DNA ligase (NAD+) [K01972; EC 6.5.1.2]
- polA (EH233_25725): DNA polymerase I [K02335; EC 2.7.7.7]
- recJ (EH233_27880): single-stranded-DNA-specific exonuclease [K07462; EC 3.1.-.-]
- nth (EH233_08890): endonuclease III [K10773; EC 3.2.2.-, 4.2.99.18]

This pathway is Base excision repair - Anabaena sp. YBS01.
KEGG pathway ann03410
Class: Genetic Information Processing > Replication and repair

Base excision repair (BER) is the predominant DNA damage repair pathway for the processing of small base lesions, derived from oxidation and alkylation damages. BER is normally defined as DNA repair initiated by lesion-specific DNA glycosylases and completed by either of the two sub-pathways: short-patch BER where only one nucleotide is replaced and long-patch BER where 2-13 nucleotides are replaced. Each sub-pathway of BER relies on the formation of protein complexes that assemble at the site of the DNA lesion and facilitate repair in a coordinated fashion. This process of complex formation appears to provide an increase in specificity and efficiency to the BER pathway, thereby facilitating the maintenance of genome integrity by preventing the accumulation of highly toxic repair intermediates.
